Cardiolipin Biosynthesis CL(18:0/18:0/20:4(5Z,8Z,11Z,14Z)/18:1(11Z)) (SMP0069511, PW070524)

Organism: Mus musculus
Category: Metabolic

Steps:
1. NADH + Dihydroxyacetone phosphate + Hydrogen Ion => NAD + Glycerol 3-phosphate; enzyme: Glycerol-3-phosphate dehydrogenase [NAD(+)], cytoplasmic (Gpd1)
2. Stearoyl-CoA + Glycerol 3-phosphate => Coenzyme A + LPA(18:0/0:0); enzyme: Glycerol-3-phosphate acyltransferase 1, mitochondrial (Gpam)
3. Stearoyl-CoA + LPA(18:0/0:0) => Coenzyme A + PA(18:0/18:0); enzyme: 1-acyl-sn-glycerol-3-phosphate acyltransferase epsilon (Agpat5)
4. Transport: PA(18:0/18:0) [Mitochondrial Outer Membrane] => PA(18:0/18:0) [Mitochondrial Inner Membrane]
5. Cytidine triphosphate + PA(18:0/18:0) => Pyrophosphate + CDP-DG(18:0/18:0); enzyme: Phosphatidate cytidylyltransferase 2 (Cds2); EC 2.7.7.41
6. CDP-DG(18:0/18:0) + Glycerol 3-phosphate => Cytidine monophosphate + PGP(18:0/18:0); enzyme: CDP-diacylglycerol--glycerol-3-phosphate 3-phosphatidyltransferase, mitochondrial (Pgs1); EC 2.7.8.5
7. Water + PGP(18:0/18:0) => PG(18:0/18:0) + Phosphate; enzyme: Phosphatidylglycerophosphatase and protein-tyrosine phosphatase 1 (Ptpmt1)
8. CDP-DG(20:4(5Z,8Z,11Z,14Z)/18:1(11Z)) + PG(18:0/18:0) => Cytidine monophosphate + CL(18:0/18:0/20:4(5Z,8Z,11Z,14Z)/18:1(11Z)); enzyme: Cardiolipin synthase (CMP-forming) (Crls1)

Linked pathways:
Glycolysis via Dihydroxyacetone phosphate

Proteins:
Glycerol-3-phosphate acyltransferase 1, mitochondrial (Gpam, Q61586); Phosphatidylglycerophosphatase and protein-tyrosine phosphatase 1 (Ptpmt1, Q66GT5); CDP-diacylglycerol--glycerol-3-phosphate 3-phosphatidyltransferase, mitochondrial (Pgs1, Q8BHF7); Phosphatidate cytidylyltransferase 2 (Cds2, Q99L43); 1-acyl-sn-glycerol-3-phosphate acyltransferase epsilon (Agpat5, Q9D1E8); Cardiolipin synthase (CMP-forming) (Crls1, Q80ZM8); Glycerol-3-phosphate dehydrogenase [NAD(+)], cytoplasmic (Gpd1, P13707)

Metabolites:
CDP-DG(18:0/18:0); CDP-DG(20:4(5Z,8Z,11Z,14Z)/18:1(11Z)); CL(18:0/18:0/20:4(5Z,8Z,11Z,14Z)/18:1(11Z)); Coenzyme A; Cytidine monophosphate; Cytidine triphosphate; Dihydroxyacetone phosphate; Glycerol 3-phosphate; Hydrogen Ion; LPA(18:0/0:0); NAD; NADH; PA(18:0/18:0); PG(18:0/18:0); PGP(18:0/18:0); Phosphate; Pyrophosphate; Stearoyl-CoA; Water

Description:
Cardiolipin (CL) is an important component of the inner mitochondrial membrane where it constitutes about 20% of the total lipid composition. It is essential for the optimal function of numerous enzymes that are involved in mitochondrial energy metabolism (Wikipedia). Cardiolipin biosynthesis occurs mainly in the mitochondria, but there also exists an alternative synthesis route for CDP-diacylglycerol that takes place in the endoplasmic reticulum. This second route may supplement this pathway. All membrane-localized enzymes are coloured dark green in the image. First, dihydroxyacetone phosphate (or glycerone phosphate) from glycolysis is used by the cytosolic enzyme glycerol-3-phosphate dehydrogenase [NAD(+)] to synthesize sn-glycerol 3-phosphate. Second, the mitochondrial outer membrane enzyme glycerol-3-phosphate acyltransferase esterifies an acyl-group to the sn-1 position of sn-glycerol 3-phosphate to form 1-acyl-sn-glycerol 3-phosphate (lysophosphatidic acid or LPA). Third, the enzyme 1-acyl-sn-glycerol-3-phosphate acyltransferase converts LPA into phosphatidic acid (PA or 1,2-diacyl-sn-glycerol 3-phosphate) by esterifying an acyl-group to the sn-2 position of the glycerol backbone. PA is then transferred to the inner mitochondrial membrane to continue cardiolipin synthesis. Fourth, magnesium-dependent phosphatidate cytidylyltransferase catalyzes the conversion of PA into CDP-diacylglycerol. Fifth, CDP-diacylglycerol--glycerol-3-phosphate 3-phosphatidyltransferase synthesizes phosphatidylglycerophosphate (PGP). Sixth, phosphatidylglycerophosphatase and protein-tyrosine phosphatase dephosphorylates PGP to form phosphatidylglycerol (PG). Last, cardiolipin synthase catalyzes the synthesis of cardiolipin by transferring a phosphatidyl group from a second CDP-diacylglycerol to PG. It requires a divalent metal cation cofactor.